One subsystem of BiGGr 562_61462, a genome-scale metabolic model of Escherichia coli (genome 562.61462): 301 reactions and 269 genes (part 1 of 2).
The model file names no subsystems; reactions are grouped by the subsystem or pathway that their identifiers have in BiGG, VMH, KEGG or MetaCyc, so a group may be only a fragment of its pathway.

reaction | equation | compartment | EC | gene rule | PMID
sucrose transport via PEP:Pyr  (periplasm) | phosphonatoenolpyruvate [cytosol] + sucrose [periplasm] -> pyruvate [cytosol] + sucrose 6(F)-phosphate(2-) [cytosol] | several | - | NKLFFJBJ_02822 and NKLFFJBJ_02820 and NKLFFJBJ_02821 and NKLFFJBJ_02833 | -
pyruvate reversible transport via proton symport (periplasm) | hydron [periplasm] + pyruvate [periplasm] <-> hydron [cytosol] + pyruvate [cytosol] | several | - | - | -
2-oxoglutarate reversible transport via symport (periplasm) | 2-oxoglutarate(2-) [periplasm] + hydron [periplasm] <-> 2-oxoglutarate(2-) [cytosol] + hydron [cytosol] | several | - | NKLFFJBJ_03004 | -
L-tryptophan reversible transport via proton symport (periplasm) | hydron [periplasm] + L-tryptophan zwitterion [periplasm] <-> hydron [cytosol] + L-tryptophan zwitterion [cytosol] | several | - | NKLFFJBJ_03629 or NKLFFJBJ_04250 or NKLFFJBJ_00275 | -
L-tyrosine reversible transport via proton symport (periplasm) | hydron [periplasm] + L-tyrosine [periplasm] <-> hydron [cytosol] + L-tyrosine [cytosol] | several | - | NKLFFJBJ_02250 or NKLFFJBJ_00275 | -
acetoacetate transport via proton symport  (periplasm) | acetoacetate [periplasm] + hydron [periplasm] <-> acetoacetate [cytosol] + hydron [cytosol] | several | - | NKLFFJBJ_02607 | -
L-arabinose transport via proton symport (periplasm) | aldehydo-L-arabinose [periplasm] + hydron [periplasm] <-> aldehydo-L-arabinose [cytosol] + hydron [cytosol] | several | - | NKLFFJBJ_03273 | -
L-arabinose transport via proton antiport (periplasm) | aldehydo-L-arabinose [cytosol] + hydron [periplasm] -> aldehydo-L-arabinose [periplasm] + hydron [cytosol] | several | - | NKLFFJBJ_01889 | -
L-arabinose transport via ABC system (periplasm) | aldehydo-L-arabinose [periplasm] + ATP(4-) [cytosol] + H2O [cytosol] -> ADP(3-) [cytosol] + aldehydo-L-arabinose [cytosol] + hydron [cytosol] + phosphate [cytosol] | several | 3.6.3.17 | NKLFFJBJ_02242 and NKLFFJBJ_02244 and NKLFFJBJ_02243 | -
adenine transport via proton symport (reversible) (periplasm) | adenine [periplasm] + hydron [periplasm] <-> adenine [cytosol] + hydron [cytosol] | several | - | NKLFFJBJ_04173 or NKLFFJBJ_04255 or NKLFFJBJ_04197 | -
allantoin transport in via proton symport (periplasm) | 1-(5-hydroxy-2-oxo-2,3-dihydroimidazol-4-yl)urea [periplasm] + hydron [periplasm] <-> 1-(5-hydroxy-2-oxo-2,3-dihydroimidazol-4-yl)urea [cytosol] + hydron [cytosol] | several | - | NKLFFJBJ_00691 | -
L-asparagine reversible transport via proton symport (periplasm) | L-asparagine [periplasm] + hydron [periplasm] <-> L-asparagine [cytosol] + hydron [cytosol] | several | - | NKLFFJBJ_01788 | -
L-fucose transport via proton symport (periplasm) | alpha-L-fucose [periplasm] + hydron [periplasm] <-> alpha-L-fucose [cytosol] + hydron [cytosol] | several | - | NKLFFJBJ_03231 | -
D-galactarte transport via proton symport, reversible (periplasm) | galactarate(2-) [periplasm] + hydron [periplasm] <-> galactarate(2-) [cytosol] + hydron [cytosol] | several | - | NKLFFJBJ_03219 or NKLFFJBJ_03595 | -
acetate reversible transport via proton symport (periplasm) | acetate [periplasm] + hydron [periplasm] <-> acetate [cytosol] + hydron [cytosol] | several | - | NKLFFJBJ_00167 | -
2-dehydro-3-deoxy-D-gluconate transport via proton symport, reversible (periplasm) | 2-dehydro-3-deoxy-D-gluconate [periplasm] + hydron [periplasm] <-> 2-dehydro-3-deoxy-D-gluconate [cytosol] + hydron [cytosol] | several | - | NKLFFJBJ_04463 | -
Butyrate transport via proton symport, reversible (periplasm) | butyrate [periplasm] + hydron [periplasm] <-> butyrate [cytosol] + hydron [cytosol] | several | - | NKLFFJBJ_02607 | -
L-carnitine outward transport (H+ antiport) | (R)-carnitine [periplasm] + hydron [periplasm] <-> (R)-carnitine [cytosol] + hydron [cytosol] | several | - | NKLFFJBJ_04688 | -
D-carnitine outward transport (H+ antiport) | (S)-carnitine [periplasm] + hydron [periplasm] <-> (S)-carnitine [cytosol] + hydron [cytosol] | several | - | NKLFFJBJ_04688 | -
L-carnitine/D-carnitine antiporter (periplasm) | (S)-carnitine [cytosol] + (R)-carnitine [periplasm] -> (S)-carnitine [periplasm] + (R)-carnitine [cytosol] | several | - | NKLFFJBJ_00202 | -
D-carnitine transport via ABC system (periplasm) | ATP(4-) [cytosol] + (S)-carnitine [periplasm] + H2O [cytosol] -> ADP(3-) [cytosol] + (S)-carnitine [cytosol] + hydron [cytosol] + phosphate [cytosol] | several | - | NKLFFJBJ_03097 and NKLFFJBJ_03094 and NKLFFJBJ_03096 | -
cronobetaine outward transport (H+ antiport) | (E)-4-(trimethylammonio)but-2-enoate [periplasm] + hydron [periplasm] <-> (E)-4-(trimethylammonio)but-2-enoate [cytosol] + hydron [cytosol] | several | - | NKLFFJBJ_04688 | -
phenylacetaldehyde reversible transport via proton symport (periplasm) | hydron [periplasm] + phenylacetaldehyde [periplasm] <-> hydron [cytosol] + phenylacetaldehyde [cytosol] | several | - | - | -
L-lactate reversible transport via proton symport (periplasm) | hydron [periplasm] + (S)-lactate [periplasm] <-> hydron [cytosol] + (S)-lactate [cytosol] | several | - | NKLFFJBJ_04118 or NKLFFJBJ_03441 | -
L-idonate transport via proton symport, reversible (periplasm) | hydron [periplasm] + L-idonate [periplasm] <-> hydron [cytosol] + L-idonate [cytosol] | several | 3.6.3 | NKLFFJBJ_04858 | -
Indole transport via proton symport, irreversible (periplasm) | hydron [cytosol] + 3H-indole [cytosol] -> hydron [periplasm] + 3H-indole [periplasm] | several | - | NKLFFJBJ_03733 and NKLFFJBJ_03732 and NKLFFJBJ_03508 | -
succinate transport via proton symport (2 H) (periplasm) | 2 hydron [periplasm] + succinate(2-) [periplasm] -> 2 hydron [cytosol] + succinate(2-) [cytosol] | several | - | NKLFFJBJ_04035 or NKLFFJBJ_00167 | -
L-proline reversible transport via proton symport (periplasm) | hydron [periplasm] + L-proline [periplasm] <-> hydron [cytosol] + L-proline [cytosol] | several | - | NKLFFJBJ_04688 or NKLFFJBJ_00566 | -
D-fructuronate transport via proton symport, reversible (periplasm) | D-fructofuranuronate [periplasm] + hydron [periplasm] <-> D-fructofuranuronate [cytosol] + hydron [cytosol] | several | - | NKLFFJBJ_00050 | -
D-glycerate transport via proton symport, reversible (periplasm) | D-glycerate [periplasm] + hydron [periplasm] <-> D-glycerate [cytosol] + hydron [cytosol] | several | - | NKLFFJBJ_03595 or NKLFFJBJ_03219 | -
L-glutamate transport via proton symport, reversible (periplasm) | L-glutamate(1-) [periplasm] + hydron [periplasm] <-> L-glutamate(1-) [cytosol] + hydron [cytosol] | several | - | NKLFFJBJ_04656 | -
4-aminobutyrate/glutamate antiport (periplasm) | gamma-aminobutyric acid [cytosol] + L-glutamate(1-) [periplasm] <-> gamma-aminobutyric acid [periplasm] + L-glutamate(1-) [cytosol] | several | - | NKLFFJBJ_01836 | -
4-aminobutyrate transport in via proton symport (periplasm) | gamma-aminobutyric acid [periplasm] + hydron [periplasm] -> gamma-aminobutyric acid [cytosol] + hydron [cytosol] | several | - | NKLFFJBJ_03077 | -
3-hydroxycinnamic acid transport via proton symport, reversible (periplasm) | trans-3-coumarate [periplasm] + hydron [periplasm] <-> trans-3-coumarate [cytosol] + hydron [cytosol] | several | - | NKLFFJBJ_00520 | -
L-histidine reversible transport via proton symport (periplasm) | hydron [periplasm] + L-histidine zwitterion [periplasm] <-> hydron [cytosol] + L-histidine zwitterion [cytosol] | several | - | NKLFFJBJ_00275 | -
D-galacturonate transport via proton symport, reversible (periplasm) | aldehydo-D-galacturonate [periplasm] + hydron [periplasm] <-> aldehydo-D-galacturonate [cytosol] + hydron [cytosol] | several | - | NKLFFJBJ_03565 | -
D-gluconate transport via proton symport, reversible (periplasm) | D-gluconate [periplasm] + hydron [periplasm] <-> D-gluconate [cytosol] + hydron [cytosol] | several | - | NKLFFJBJ_00050 or NKLFFJBJ_03893 or NKLFFJBJ_03867 or NKLFFJBJ_04858 | -
D-glucarate transport via proton symport, reversible (periplasm) | D-glucarate(2-) [periplasm] + hydron [periplasm] <-> D-glucarate(2-) [cytosol] + hydron [cytosol] | several | - | NKLFFJBJ_03595 or NKLFFJBJ_03219 | -
3-phenylpropionate transport via proton symport, reversible (periplasm) | hydron [periplasm] + 3-phenylpropionate [periplasm] <-> hydron [cytosol] + 3-phenylpropionate [cytosol] | several | - | NKLFFJBJ_02948 | -
D-glucuronate transport via proton symport, reversible (periplasm) | D-glucopyranuronate [periplasm] + hydron [periplasm] <-> D-glucopyranuronate [cytosol] + hydron [cytosol] | several | - | NKLFFJBJ_04463 or NKLFFJBJ_03565 | -
glycolate transport via proton symport, reversible (periplasm) | glycolate [periplasm] + hydron [periplasm] <-> glycolate [cytosol] + hydron [cytosol] | several | - | NKLFFJBJ_04118 or NKLFFJBJ_03441 | -
3-(3-hydroxyphenyl)propionate transport via proton symport, reversible (periplasm) | 3-(3-hydroxyphenyl)propanoate [periplasm] + hydron [periplasm] <-> 3-(3-hydroxyphenyl)propanoate [cytosol] + hydron [cytosol] | several | - | NKLFFJBJ_00520 | -
hexanoate transport via proton symport, reversible (periplasm) | hydron [periplasm] + hexanoate [periplasm] <-> hydron [cytosol] + hexanoate [cytosol] | several | - | NKLFFJBJ_02607 | -
D-lactate transport via proton symport (periplasm) | hydron [periplasm] + (R)-lactate [periplasm] <-> hydron [cytosol] + (R)-lactate [cytosol] | several | - | NKLFFJBJ_04118 or NKLFFJBJ_03441 | -
L-phenylalanine reversible transport via proton symport (periplasm) | hydron [periplasm] + L-phenylalanine zwitterion [periplasm] <-> hydron [cytosol] + L-phenylalanine zwitterion [cytosol] | several | - | NKLFFJBJ_00741 or NKLFFJBJ_00275 | -
5-Dehydro-D-gluconate transport via proton symport, reversible (periplasm) | 5-dehydro-D-gluconate [periplasm] + hydron [periplasm] <-> 5-dehydro-D-gluconate [cytosol] + hydron [cytosol] | several | - | NKLFFJBJ_04858 | -
5-Methylthio-D-ribose transport via proton symport (periplasm) | S-methyl-5-thio-D-ribofuranose [cytosol] + hydron [cytosol] -> S-methyl-5-thio-D-ribofuranose [periplasm] + hydron [periplasm] | several | - | - | -
thymidine transport in via proton symport (periplasm) | hydron [periplasm] + thymidine [periplasm] -> hydron [cytosol] + thymidine [cytosol] | several | - | NKLFFJBJ_03401 or NKLFFJBJ_02800 | -
3-hydroxypropionate transport via proton symport (periplasm) | 3-hydroxypropionate [cytosol] + hydron [cytosol] -> 3-hydroxypropionate [periplasm] + hydron [periplasm] | several | - | - | -
L-xylulose transport in via proton symport (periplasm) | hydron [periplasm] + L-xylulose [periplasm] -> hydron [cytosol] + L-xylulose [cytosol] | several | - | NKLFFJBJ_04090 and NKLFFJBJ_04091 and NKLFFJBJ_04092 | -
p-aminobenzoyl glutamate:H+ symporter | N-(4-aminobenzoyl)-L-glutamate [periplasm] + hydron [periplasm] <-> N-(4-aminobenzoyl)-L-glutamate [cytosol] + hydron [cytosol] | several | - | NKLFFJBJ_01674 | -
Xanthosine transport via proton symport (periplasm) | hydron [periplasm] + xanthosine [periplasm] <-> hydron [cytosol] + xanthosine [cytosol] | several | - | GAP | -
N-acetylneuraminate proton symport (periplasm) | N-acetyl-beta-neuraminate [periplasm] + hydron [periplasm] -> N-acetyl-beta-neuraminate [cytosol] + hydron [cytosol] | several | - | NKLFFJBJ_03691 | -
adenosine transport in via proton symport (periplasm) | adenosine [periplasm] + hydron [periplasm] -> adenosine [cytosol] + hydron [cytosol] | several | - | NKLFFJBJ_03401 or NKLFFJBJ_02800 | -
L-aspartate transport in via proton symport (periplasm) | L-aspartate(1-) [periplasm] + hydron [periplasm] -> L-aspartate(1-) [cytosol] + hydron [cytosol] | several | - | NKLFFJBJ_04656 | -
succinate:aspartate antiporter (periplasm) | L-aspartate(1-) [periplasm] + succinate(2-) [cytosol] <-> L-aspartate(1-) [cytosol] + succinate(2-) [periplasm] | several | - | NKLFFJBJ_04721 or NKLFFJBJ_04704 or NKLFFJBJ_00790 | -
L-aspartate uptake via facillitated diffusion | L-aspartate(1-) [periplasm] <-> L-aspartate(1-) [cytosol] | several | - | NKLFFJBJ_01483 | -
succinate:fumarate antiporter (periplasm) | fumarate(2-) [periplasm] + succinate(2-) [cytosol] <-> fumarate(2-) [cytosol] + succinate(2-) [periplasm] | several | - | NKLFFJBJ_04704 or NKLFFJBJ_00790 or NKLFFJBJ_04721 | -
fumarate transport via diffusion in (periplasm) | fumarate(2-) [periplasm] <-> fumarate(2-) [cytosol] | several | - | NKLFFJBJ_01483 | -
Tartrate/succinate antiporter (periplasm) | succinate(2-) [cytosol] + L-tartrate(2-) [periplasm] <-> succinate(2-) [periplasm] + L-tartrate(2-) [cytosol] | several | - | NKLFFJBJ_03534 | -
Succintate transport via proton symport (3 H) (periplasm) | 3 hydron [periplasm] + succinate(2-) [periplasm] -> 3 hydron [cytosol] + succinate(2-) [cytosol] | several | - | NKLFFJBJ_04704 or NKLFFJBJ_04721 | -
Citrate transport via succinate antiport (periplasm) | citrate(3-) [periplasm] + succinate(2-) [cytosol] -> citrate(3-) [cytosol] + succinate(2-) [periplasm] | several | - | NKLFFJBJ_00780 | -
citrate transport out via proton antiport (periplasm) | citrate(3-) [cytosol] + hydron [periplasm] -> citrate(3-) [periplasm] + hydron [cytosol] | several | - | - | -
succinate:malate antiporter (periplasm) | (S)-malate(2-) [periplasm] + succinate(2-) [cytosol] <-> (S)-malate(2-) [cytosol] + succinate(2-) [periplasm] | several | - | NKLFFJBJ_04721 or NKLFFJBJ_04704 or NKLFFJBJ_00790 | -
L-malate transport out via proton antiport (periplasm) | hydron [periplasm] + (S)-malate(2-) [cytosol] -> hydron [cytosol] + (S)-malate(2-) [periplasm] | several | - | - | -
Malate transport via proton symport (2 H) (periplasm) | 2 hydron [periplasm] + (S)-malate(2-) [periplasm] -> 2 hydron [cytosol] + (S)-malate(2-) [cytosol] | several | - | NKLFFJBJ_04035 | -
Malate transport via proton symport (3 H) (periplasm) | 3 hydron [periplasm] + (S)-malate(2-) [periplasm] -> 3 hydron [cytosol] + (S)-malate(2-) [cytosol] | several | - | NKLFFJBJ_04704 or NKLFFJBJ_04721 | -
succinate:D-tartrate antiporter (periplasm) | succinate(2-) [cytosol] + D-tartrate(2-) [periplasm] <-> succinate(2-) [periplasm] + D-tartrate(2-) [cytosol] | several | - | NKLFFJBJ_04704 | -
succinate transport via diffusion in (periplasm) | succinate(2-) [periplasm] <-> succinate(2-) [cytosol] | several | - | NKLFFJBJ_01483 | -
Aspartate transport via proton symport (2 H) (periplasm) | L-aspartate(1-) [periplasm] + 2 hydron [periplasm] -> L-aspartate(1-) [cytosol] + 2 hydron [cytosol] | several | - | NKLFFJBJ_04035 | -
L-asparate transport via proton symport (3 H) (periplasm) | L-aspartate(1-) [periplasm] + 3 hydron [periplasm] -> L-aspartate(1-) [cytosol] + 3 hydron [cytosol] | several | - | NKLFFJBJ_04721 or NKLFFJBJ_04704 | -
deoxyguanosine transport in via proton symport (periplasm) | 2'-deoxyguanosine [periplasm] + hydron [periplasm] -> 2'-deoxyguanosine [cytosol] + hydron [cytosol] | several | - | NKLFFJBJ_03401 | -
deoxyinosine transport in via proton symport (periplasm) | 2'-deoxyinosine [periplasm] + hydron [periplasm] -> 2'-deoxyinosine [cytosol] + hydron [cytosol] | several | - | NKLFFJBJ_03401 | -
deoxyuridine transport in via proton symport (periplasm) | 2'-deoxyuridine [periplasm] + hydron [periplasm] -> 2'-deoxyuridine [cytosol] + hydron [cytosol] | several | - | NKLFFJBJ_02800 or NKLFFJBJ_03401 | -
D-galactose transport in via proton symport (periplasm) | alpha-D-galactose [periplasm] + hydron [periplasm] -> alpha-D-galactose [cytosol] + hydron [cytosol] | several | - | NKLFFJBJ_03376 | -
Fumarate transport via proton symport (2 H) (periplasm) | fumarate(2-) [periplasm] + 2 hydron [periplasm] -> fumarate(2-) [cytosol] + 2 hydron [cytosol] | several | - | NKLFFJBJ_04035 | -
Fumarate transport via proton symport (3 H) (periplasm) | fumarate(2-) [periplasm] + 3 hydron [periplasm] -> fumarate(2-) [cytosol] + 3 hydron [cytosol] | several | - | NKLFFJBJ_04721 or NKLFFJBJ_04704 or NKLFFJBJ_00790 | -
cytosine transport in via proton symport (periplasm) | cytosine [periplasm] + hydron [periplasm] -> cytosine [cytosol] + hydron [cytosol] | several | - | NKLFFJBJ_00502 | -
Cyanate transport via proton symport (periplasm) | cyanate [periplasm] + hydron [periplasm] -> cyanate [cytosol] + hydron [cytosol] | several | - | NKLFFJBJ_00507 | -
cytidine transport in via proton symport (periplasm) | cytidine [periplasm] + hydron [periplasm] -> cytidine [cytosol] + hydron [cytosol] | several | - | NKLFFJBJ_02800 or NKLFFJBJ_03401 | -
deoxyadenosine transport in via proton symport (periplasm) | 2'-deoxyadenosine [periplasm] + hydron [periplasm] -> 2'-deoxyadenosine [cytosol] + hydron [cytosol] | several | - | NKLFFJBJ_02800 or NKLFFJBJ_03401 | -
deoxycytidine transport in via proton symport (periplasm) | 2'-deoxycytidine [periplasm] + hydron [periplasm] -> 2'-deoxycytidine [cytosol] + hydron [cytosol] | several | - | NKLFFJBJ_02800 or NKLFFJBJ_03401 | -
Lysine/Cadaverine antiporter (periplasm) | cadaverine(2+) [cytosol] + hydron [periplasm] + L-lysinium(1+) [periplasm] -> cadaverine(2+) [periplasm] + hydron [cytosol] + L-lysinium(1+) [cytosol] | several | - | NKLFFJBJ_04715 | -
L-lysine transport out via proton antiport (cytoplasm to periplasm) | hydron [periplasm] + L-lysinium(1+) [cytosol] -> hydron [cytosol] + L-lysinium(1+) [periplasm] | several | - | NKLFFJBJ_03347 or NKLFFJBJ_01120 | -
L-lysine transport via ABC system (periplasm) | ATP(4-) [cytosol] + H2O [cytosol] + L-lysinium(1+) [periplasm] -> ADP(3-) [cytosol] + hydron [cytosol] + L-lysinium(1+) [cytosol] + phosphate [cytosol] | several | 3.6.3.21 | NKLFFJBJ_02697 and NKLFFJBJ_02695 and NKLFFJBJ_02699 and NKLFFJBJ_02696 | -
L-lysine transport in via proton symport (periplasm) | hydron [periplasm] + L-lysinium(1+) [periplasm] -> hydron [cytosol] + L-lysinium(1+) [cytosol] | several | - | NKLFFJBJ_02537 | -
enterochelin transport (secretion) | enterobactin [cytosol] + hydron [periplasm] -> enterobactin [periplasm] + hydron [cytosol] | several | - | NKLFFJBJ_00759 | -
putrescine transport in via proton symport | hydron [periplasm] + 1,4-butanediammonium [periplasm] -> hydron [cytosol] + 1,4-butanediammonium [cytosol] | several | - | NKLFFJBJ_01645 or NKLFFJBJ_02403 | -
putrescine/ornithine antiporter (periplasm) | L-ornithinium(1+) [cytosol] + 1,4-butanediammonium [periplasm] <-> L-ornithinium(1+) [periplasm] + 1,4-butanediammonium [cytosol] | several | - | GAP | -
ornithine transport via ABC system (periplasm) | ATP(4-) [cytosol] + H2O [cytosol] + L-ornithinium(1+) [periplasm] -> ADP(3-) [cytosol] + hydron [cytosol] + L-ornithinium(1+) [cytosol] + phosphate [cytosol] | several | 3.6.3.21 | NKLFFJBJ_02696 and NKLFFJBJ_02697 and NKLFFJBJ_02695 and NKLFFJBJ_02699 | -
arginine/ornithine antiporter (periplasm) | L-argininium(1+) [periplasm] + L-ornithinium(1+) [cytosol] <-> L-argininium(1+) [cytosol] + L-ornithinium(1+) [periplasm] | several | - | NKLFFJBJ_01935 | -
Arginine/agmatine antiport (periplasm) | agmatinium(2+) [cytosol] + L-argininium(1+) [periplasm] <-> agmatinium(2+) [periplasm] + L-argininium(1+) [cytosol] | several | - | NKLFFJBJ_04694 | -
L-arginine transport out via proton antiport (cytoplasm to periplasm) | L-argininium(1+) [cytosol] + hydron [periplasm] -> L-argininium(1+) [periplasm] + hydron [cytosol] | several | - | NKLFFJBJ_03347 | -
L-arginine transport via ABC system (periplasm) | L-argininium(1+) [periplasm] + ATP(4-) [cytosol] + H2O [cytosol] -> ADP(3-) [cytosol] + L-argininium(1+) [cytosol] + hydron [cytosol] + phosphate [cytosol] | several | 3.6.3.21 | (NKLFFJBJ_02697 and NKLFFJBJ_02695 and NKLFFJBJ_02699 and NKLFFJBJ_02696) or (NKLFFJBJ_01107 and NKLFFJBJ_01103 and NKLFFJBJ_01106 and NKLFFJBJ_01105 and NKLFFJBJ_01104) | -
Lipoate transport via proton symport (periplasm) | hydron [periplasm] + (R)-lipoic acid [periplasm] -> hydron [cytosol] + (R)-lipoic acid [cytosol] | several | - | - | -
shikimate transport in via proton symport (periplasm) | hydron [periplasm] + shikimate [periplasm] -> hydron [cytosol] + shikimate [cytosol] | several | - | NKLFFJBJ_02320 | -
melibiose transport in via symport (periplasm) | hydron [periplasm] + melibiose [periplasm] -> hydron [cytosol] + melibiose [cytosol] | several | - | NKLFFJBJ_04701 or NKLFFJBJ_00510 | -
melibiose transport in via antiport (periplasm) | hydron [periplasm] + melibiose [cytosol] -> hydron [cytosol] + melibiose [periplasm] | several | - | NKLFFJBJ_01889 | -
L-rhamnose transport via proton symport (periplasm) | hydron [periplasm] + L-rhamnopyranose [periplasm] -> hydron [cytosol] + L-rhamnopyranose [cytosol] | several | - | NKLFFJBJ_04461 | -
inosine transport in via proton symport (periplasm) | hydron [periplasm] + inosine [periplasm] -> hydron [cytosol] + inosine [cytosol] | several | - | NKLFFJBJ_03401 or NKLFFJBJ_02800 | -
inosine transport out via proton antiport (perisplasm) | hydron [periplasm] + inosine [cytosol] -> hydron [cytosol] + inosine [periplasm] | several | - | NKLFFJBJ_04193 | -
L-Lyxose transport via proton symport (periplasm) | hydron [periplasm] + L-lyxopyranose [periplasm] -> hydron [cytosol] + L-lyxopyranose [cytosol] | several | - | NKLFFJBJ_04461 | -
Lactose transport via proton aniport (periplasm) | hydron [periplasm] + lactose [cytosol] -> hydron [cytosol] + lactose [periplasm] | several | - | NKLFFJBJ_01889 or NKLFFJBJ_02551 | -
Lactose transport via proton symport (periplasm) | hydron [periplasm] + lactose [periplasm] -> hydron [cytosol] + lactose [cytosol] | several | - | NKLFFJBJ_00510 | -
D-glucose transport in via proton symport (periplasm) | D-glucopyranose [periplasm] + hydron [periplasm] -> D-glucopyranose [cytosol] + hydron [cytosol] | several | - | NKLFFJBJ_03376 | -
xanthine transport in via proton symport (periplasm) | hydron [periplasm] + 7H-xanthine [periplasm] -> hydron [cytosol] + 7H-xanthine [cytosol] | several | - | NKLFFJBJ_03301 or NKLFFJBJ_04173 or NKLFFJBJ_03306 | -
xanthine reversible transport (periplasm) | 7H-xanthine [periplasm] <-> 7H-xanthine [cytosol] | several | - | - | -
guanine transport in via proton symport (periplasm) | guanine [periplasm] + hydron [periplasm] -> guanine [cytosol] + hydron [cytosol] | several | - | NKLFFJBJ_04173 | -
Guanine transport via diffusion (periplasm) | guanine [periplasm] <-> guanine [cytosol] | several | - | NKLFFJBJ_03303 or NKLFFJBJ_04638 | -
formate transport via proton symport (uptake only, periplasm) | formate [periplasm] + hydron [periplasm] -> formate [cytosol] + hydron [cytosol] | several | - | NKLFFJBJ_01148 or NKLFFJBJ_02895 | -
formate transport via diffusion (cytoplasm to periplasm) | formate [cytosol] -> formate [periplasm] | several | - | NKLFFJBJ_01148 or NKLFFJBJ_02895 | -
manganese (Mn+2) transport in via proton symport (periplasm) | hydron [periplasm] + manganese(2+) [periplasm] -> hydron [cytosol] + manganese(2+) [cytosol] | several | - | NKLFFJBJ_02799 | -
L-homoserineserine efflux via proton symport | hydron [periplasm] + L-homoserine [cytosol] -> hydron [cytosol] + L-homoserine [periplasm] | several | - | NKLFFJBJ_01046 or NKLFFJBJ_04371 | -
uracil transport in via proton symport (periplasm) | hydron [periplasm] + uracil [periplasm] -> hydron [cytosol] + uracil [cytosol] | several | - | NKLFFJBJ_02900 or NKLFFJBJ_01250 | -
uracil export via facillitated diffusion (periplasm) | uracil [cytosol] -> uracil [periplasm] | several | - | - | -
guanosine transport in via proton symport (periplasm) | guanosine [periplasm] + hydron [periplasm] -> guanosine [cytosol] + hydron [cytosol] | several | - | NKLFFJBJ_03401 | -
guanosine transport out via proton antiport (periplasm) | guanosine [cytosol] + hydron [periplasm] -> guanosine [periplasm] + hydron [cytosol] | several | - | NKLFFJBJ_04193 | -
Glycine betaine transport via proton symport (periplasm) | glycine betaine [periplasm] + hydron [periplasm] -> glycine betaine [cytosol] + hydron [cytosol] | several | - | NKLFFJBJ_02143 or NKLFFJBJ_04688 | -
Glycine betaine transport via proton antiport (periplasm) | glycine betaine [cytosol] + hydron [periplasm] -> glycine betaine [periplasm] + hydron [cytosol] | several | - | NKLFFJBJ_01391 | -
Glycine betaine transport via ABC system (periplasm) | ATP(4-) [cytosol] + glycine betaine [periplasm] + H2O [cytosol] -> ADP(3-) [cytosol] + glycine betaine [cytosol] + hydron [cytosol] + phosphate [cytosol] | several | - | (NKLFFJBJ_02513 and NKLFFJBJ_02511 and NKLFFJBJ_02512 and NKLFFJBJ_02510) or (NKLFFJBJ_03094 and NKLFFJBJ_03097 and NKLFFJBJ_03096) | -
D-galactonate transport via proton symport (periplasm) | D-galactonate [periplasm] + hydron [periplasm] -> D-galactonate [cytosol] + hydron [cytosol] | several | - | NKLFFJBJ_04231 | -
D-serine transport in via proton symport (periplasm) | hydron [periplasm] + D-serine [periplasm] -> hydron [cytosol] + D-serine [cytosol] | several | - | NKLFFJBJ_04800 | -
L-threonine efflux transport via proton antiport (periplasm) | hydron [periplasm] + L-threonine zwitterion [cytosol] -> hydron [cytosol] + L-threonine zwitterion [periplasm] | several | - | NKLFFJBJ_01046 or NKLFFJBJ_04370 | -
L-threonine transport via ABC system (periplasm) | ATP(4-) [cytosol] + H2O [cytosol] + L-threonine zwitterion [periplasm] -> ADP(3-) [cytosol] + hydron [cytosol] + phosphate [cytosol] + L-threonine zwitterion [cytosol] | several | - | NKLFFJBJ_03913 and NKLFFJBJ_03912 and NKLFFJBJ_03917 and NKLFFJBJ_03914 and NKLFFJBJ_03911 | -
L-threonine  via sodium symport (periplasm) | sodium(1+) [periplasm] + L-threonine zwitterion [periplasm] -> sodium(1+) [cytosol] + L-threonine zwitterion [cytosol] | several | - | NKLFFJBJ_03561 | -
L-threonine reversible transport via proton symport (periplasm) | hydron [periplasm] + L-threonine zwitterion [periplasm] -> hydron [cytosol] + L-threonine zwitterion [cytosol] | several | - | NKLFFJBJ_03586 | -
Orotate transport via proton symport (2 H) (periplasm) | 2 hydron [periplasm] + orotate [periplasm] -> 2 hydron [cytosol] + orotate [cytosol] | several | - | NKLFFJBJ_04035 | -
D-Malate transport via proton symport (2 H) (periplasm) | 2 hydron [periplasm] + (R)-malate(2-) [periplasm] -> 2 hydron [cytosol] + (R)-malate(2-) [cytosol] | several | - | NKLFFJBJ_04035 | -
choline transport via proton symport (periplasm) | choline [periplasm] + hydron [periplasm] -> choline [cytosol] + hydron [cytosol] | several | - | NKLFFJBJ_00476 or NKLFFJBJ_02143 | -
choline transport via proton antiport (periplasm) | choline [cytosol] + hydron [periplasm] -> choline [periplasm] + hydron [cytosol] | several | - | NKLFFJBJ_01391 | -
choline transport via ABC system (periplasm) | ATP(4-) [cytosol] + choline [periplasm] + H2O [cytosol] -> ADP(3-) [cytosol] + choline [cytosol] + hydron [cytosol] + phosphate [cytosol] | several | - | NKLFFJBJ_02511 and NKLFFJBJ_02510 and NKLFFJBJ_02513 and NKLFFJBJ_02512 | -
glycine transport in via proton symport (periplasm) | glycine [periplasm] + hydron [periplasm] -> glycine [cytosol] + hydron [cytosol] | several | - | NKLFFJBJ_02143 or NKLFFJBJ_04800 | -
glycine transport via facillitated diffusion | glycine [cytosol] <-> glycine [periplasm] | several | - | NKLFFJBJ_04481 | -
glycine transport in via sodium symport (periplasm) | glycine [periplasm] + sodium(1+) [periplasm] -> glycine [cytosol] + sodium(1+) [cytosol] | several | - | NKLFFJBJ_00164 | -
L-phenylalanine transport out (periplasm) | L-phenylalanine zwitterion [cytosol] -> L-phenylalanine zwitterion [periplasm] | several | - | NKLFFJBJ_01811 | -
L-tyrosine transport out (periplasm) | L-tyrosine [cytosol] -> L-tyrosine [periplasm] | several | - | NKLFFJBJ_01811 | -
L-tryptophan transport out (periplasm) | L-tryptophan zwitterion [cytosol] -> L-tryptophan zwitterion [periplasm] | several | - | NKLFFJBJ_01811 | -
taurine transport via ABC system (periplasm) | ATP(4-) [cytosol] + H2O [cytosol] + taurine [periplasm] -> ADP(3-) [cytosol] + hydron [cytosol] + phosphate [cytosol] + taurine [cytosol] | several | 3.6.3.36 | NKLFFJBJ_00528 and NKLFFJBJ_00530 and NKLFFJBJ_00529 | -
NMN transport via NMN glycohydrolase (periplasm) | H2O [cytosol] + NMN(-) [periplasm] -> hydron [cytosol] + nicotinamide [cytosol] + D-ribofuranose 5-phosphate(2-) [cytosol] | several | 3.2.2.14 | - | -
thiamine transport via ABC system (periplasm) | ATP(4-) [cytosol] + H2O [cytosol] + thiamine(1+) [periplasm] -> ADP(3-) [cytosol] + hydron [cytosol] + phosphate [cytosol] + thiamine(1+) [cytosol] | several | - | NKLFFJBJ_00231 and NKLFFJBJ_00233 and NKLFFJBJ_00232 | -
trehalose transport via PEP:Pyr PTS (periplasm) | phosphonatoenolpyruvate [cytosol] + alpha,alpha-trehalose [periplasm] -> pyruvate [cytosol] + alpha,alpha-trehalose 6-phosphate(2-) [cytosol] | several | 2.7.1.69 | NKLFFJBJ_02822 and NKLFFJBJ_04834 and NKLFFJBJ_02821 and NKLFFJBJ_02820 | -
D-xylose transport via ABC system (periplasm) | ATP(4-) [cytosol] + H2O [cytosol] + D-xylopyranose [periplasm] -> ADP(3-) [cytosol] + hydron [cytosol] + phosphate [cytosol] + D-xylopyranose [cytosol] | several | - | NKLFFJBJ_04081 and NKLFFJBJ_04079 and NKLFFJBJ_04080 | -
Cob(1)alamin transport via ABC system (periplasm) | ATP(4-) [cytosol] + cob(I)alamin(1-) [periplasm] + H2O [cytosol] -> ADP(3-) [cytosol] + cob(I)alamin(1-) [cytosol] + hydron [cytosol] + phosphate [cytosol] | several | 3.6.3.33 | NKLFFJBJ_02046 and NKLFFJBJ_00323 and NKLFFJBJ_02048 | -
N-Acetyl-D-glucosamine transport via PEP:Pyr PTS  (periplasm) | N-acetyl-D-glucosamine [periplasm] + phosphonatoenolpyruvate [cytosol] -> N-acetyl-D-glucosamine 6-phosphate(2-) [cytosol] + pyruvate [cytosol] | several | - | (NKLFFJBJ_02821 and NKLFFJBJ_02822 and NKLFFJBJ_02820 and NKLFFJBJ_01336) or (NKLFFJBJ_02820 and NKLFFJBJ_02821 and NKLFFJBJ_00848) | -
N-acetyl-D-mannosamine transport via PTS  (periplasm) | N-acetyl-D-mannosamine [periplasm] + phosphonatoenolpyruvate [cytosol] -> N-acetyl-D-mannopyranosamine 6-phosphate(2-) [cytosol] + pyruvate [cytosol] | several | - | NKLFFJBJ_02820 and NKLFFJBJ_02160 and NKLFFJBJ_02821 and NKLFFJBJ_02159 and NKLFFJBJ_02161 | -
M-diaminopimelic acid ABC transport (periplasm) | meso-2,6-diaminopimelic acid dizwitterion [periplasm] + ATP(4-) [cytosol] + H2O [cytosol] -> meso-2,6-diaminopimelic acid dizwitterion [cytosol] + ADP(3-) [cytosol] + hydron [cytosol] + phosphate [cytosol] | several | - | - | -
Na+/Acetate symport (periplasm) | acetate [periplasm] + sodium(1+) [periplasm] -> acetate [cytosol] + sodium(1+) [cytosol] | several | - | NKLFFJBJ_04644 | -
Dihydroxyacetone transport via facilitated diffusion (periplasm) | dihydroxyacetone [periplasm] <-> dihydroxyacetone [cytosol] | several | - | - | -
L-aspartate transport via ABC system (periplasm) | L-aspartate(1-) [periplasm] + ATP(4-) [cytosol] + H2O [cytosol] -> ADP(3-) [cytosol] + L-aspartate(1-) [cytosol] + hydron [cytosol] + phosphate [cytosol] | several | 3.6.3.21 | NKLFFJBJ_00823 and NKLFFJBJ_00821 and NKLFFJBJ_00825 and NKLFFJBJ_00822 | -
Hypoxanthine transport (periplasm) | hypoxanthine [periplasm] <-> hypoxanthine [cytosol] | several | - | NKLFFJBJ_04638 or NKLFFJBJ_03303 | -
Nicotinic acid uptake (periplasm) | nicotinate [periplasm] -> nicotinate [cytosol] | several | - | - | -
Carnitine/butyrobetaine antiporter (periplasm) | (R)-carnitine [periplasm] + 4-(trimethylammonio)butanoate [cytosol] -> (R)-carnitine [cytosol] + 4-(trimethylammonio)butanoate [periplasm] | several | - | NKLFFJBJ_00202 | -
D-fructose transport via PEP:Pyr PTS (periplasm) | beta-D-fructofuranose [periplasm] + phosphonatoenolpyruvate [cytosol] -> beta-D-fructofuranose 1-phosphate(2-) [cytosol] + pyruvate [cytosol] | several | - | NKLFFJBJ_02820 and NKLFFJBJ_02548 and NKLFFJBJ_02550 and NKLFFJBJ_02821 | -
D-sorbitol transport via PEP:Pyr PTS (periplasm) | phosphonatoenolpyruvate [cytosol] + D-glucitol [periplasm] -> pyruvate [cytosol] + D-glucitol 6-phosphate(2-) [cytosol] | several | - | NKLFFJBJ_02821 and NKLFFJBJ_03124 and NKLFFJBJ_03123 and NKLFFJBJ_03122 and NKLFFJBJ_02820 | -
butanesulfonate transport via ABC system (periplasm) | ATP(4-) [cytosol] + butane-1-sulfonate [periplasm] + H2O [cytosol] -> ADP(3-) [cytosol] + butane-1-sulfonate [cytosol] + hydron [cytosol] + phosphate [cytosol] | several | - | (NKLFFJBJ_01184 and NKLFFJBJ_01183 and NKLFFJBJ_01186) or (NKLFFJBJ_00529 and NKLFFJBJ_00528 and NKLFFJBJ_00530) | -
ethanesulfonate transport via ABC system (periplasm) | ATP(4-) [cytosol] + ethanesulfonate [periplasm] + H2O [cytosol] -> ADP(3-) [cytosol] + ethanesulfonate [cytosol] + hydron [cytosol] + phosphate [cytosol] | several | - | NKLFFJBJ_01184 and NKLFFJBJ_01183 and NKLFFJBJ_01186 | -
sulfoacetate transport via ABC system (periplasm) | ATP(4-) [cytosol] + H2O [cytosol] + sulfonatoacetate [periplasm] -> ADP(3-) [cytosol] + hydron [cytosol] + phosphate [cytosol] + sulfonatoacetate [cytosol] | several | - | NKLFFJBJ_01184 and NKLFFJBJ_01183 and NKLFFJBJ_01186 | -
protoheme transport via ABC system (periplasm) | ATP(4-) [cytosol] + H2O [cytosol] + ferroheme b(2-) [cytosol] -> ADP(3-) [cytosol] + hydron [cytosol] + ferroheme b(2-) [periplasm] + phosphate [cytosol] | several | 3.6.3.41 | NKLFFJBJ_02581 and NKLFFJBJ_02582 and NKLFFJBJ_02580 and NKLFFJBJ_02583 and NKLFFJBJ_02584 | -
L-methionine S-oxide transport via ABC system (periplasm) | ATP(4-) [cytosol] + H2O [cytosol] + L-methionine (S)-S-oxide [periplasm] -> ADP(3-) [cytosol] + hydron [cytosol] + L-methionine (S)-S-oxide [cytosol] + phosphate [cytosol] | several | - | - | -

Subsystem: Transport, Inner Membrane